Styrene degradation - Azoarcus sp. CIB
KEGG pathway azi00643
Organism: Azoarcus sp. CIB (Prokaryotes > Bacteria > Betaproteobacteria > Azoarcus)
Projected from a reference pathway through KEGG orthologs, so not all of it need apply to this organism.
Class: Metabolism > Xenobiotics biodegradation and metabolism

Reactions
  4-Maleylacetoacetate <=> 4-Fumarylacetoacetate (R03181, EC 5.2.1.2). Catalysed by maleylacetoacetate isomerase: AzCIB_1177.
  4-Fumarylacetoacetate => Fumarate + Acetoacetate. Acetoacetate + Fumarate <=> 4-Fumarylacetoacetate + H2O (R01364, EC 3.7.1.2). Catalysed by fumarylacetoacetate (FAA) hydrolase: AzCIB_1302.
  Acrylic acid => Propenoyl-CoA. Acetyl-CoA + Acrylic acid <=> Acetate + Propenoyl-CoA (R05509, EC 2.8.3.12). Catalysed by glutaconate CoA-transferase, subunit A: AzCIB_2105; glutaconate CoA-transferase, subunit B: AzCIB_2106.
  2-Hydroxy-6-oxoocta-2,4,7-trienoate => Acrylic acid + 2-Hydroxy-2,4-pentadienoate. 2-Hydroxy-6-oxoocta-2,4,7-trienoate + H2O <=> 2-Hydroxy-2,4-pentadienoate + Acrylic acid (R05362, EC 3.7.1.9). Catalysed by 2-hydroxymuconate-semialdehyde hydrolase: AzCIB_4406.
  Phenylacetaldehyde => Phenylacetic acid. Phenylacetaldehyde + NAD+ + H2O <=> Phenylacetic acid + NADH + H+ (R02536, EC 1.2.1.39). Catalysed by phenylacetaldehyde dehydrogenase: AzCIB_2961.
